# Methane metabolism - Blattabacterium sp. (Blattella germanica) Bge
KEGG pathway bbl00680
Organism: Blattabacterium sp. (Blattella germanica) Bge (Prokaryotes > Bacteria > Bacteroidota > Blattabacterium)
The steps and any description are KEGG's general ones. This genome's genes are matched to them by orthology.
Class: Metabolism > Energy metabolism

Methane is metabolized principally by methanotrophs and methanogens in the global carbon cycle. Methanotrophs consume methane as the only source of carbon, while methanogens produce methane as a metabolic byproduct. Methylotrophs, which are microorganisms that can obtain energy for growth by oxidizing one-carbon compounds, such as methanol and methane, are situated between methanotrophs and methanogens. Methanogens can obtain energy for growth by converting a limited number of substrates to methane under anaerobic conditions. Three types of methanogenic pathways are known: CO2 to methane, methanol to methane, and acetate to methane. Methanogens use 2-mercaptoethanesulfonate (CoM; coenzyme M) as the terminal methyl carrier in methanogenesis and have four enzymes for CoM biosynthesis. Coenzyme B-Coenzyme M heterodisulfide reductase (Hdr), requiring for the final reaction steps of methanogenic pathway, is divided into two types: cytoplasmic HdrABC in most methanogens and membrane-bound HdrED in Methanosarcina species. In methanotrophs and methyltrophs methane is oxidized to form formaldehyde, which is at the diverging point for further oxidation to CO2 for energy source and assimilation for biosynthesis. There are three pathways that convert formaldehyde to C2 or C3 compounds: serine pathway, ribulose monophosphate pathway, and xylulose monophosphate pathway. The first two pathways are found in prokaryotes and the third is found in yeast. As a special case of methylotrophs, various amines can be used as carbon sources in trimethylamine metabolism.

Serine biosynthesis, glycerate-3P => serine (module M00020, partly present)
1) 3-Phospho-D-glycerate => 3-Phosphonooxypyruvate. 3-Phospho-D-glycerate + NAD+ <=> 3-Phosphonooxypyruvate + NADH + H+ (R01513, EC 1.1.1.95). Catalysed by D-3-phosphoglycerate dehydrogenase / 2-oxoglutarate reductase: serA (BLBBGE_283).
2) 3-Phosphonooxypyruvate => O-Phospho-L-serine. O-Phospho-L-serine + 2-Oxoglutarate <=> 3-Phosphonooxypyruvate + L-Glutamate (R04173, EC 2.6.1.52). Catalysed by phosphoserine aminotransferase: serC (BLBBGE_428).
3) O-Phospho-L-serine => L-Serine. Reaction R00582. No gene is listed for this step.

Formaldehyde assimilation, xylulose monophosphate pathway (module M00344, partly present)
1) Formaldehyde => Glycerone. Reaction R01440. No gene is listed for this step.
2) Glycerone => Glycerone phosphate. Reaction R01011. No gene is listed for this step.
3) Glycerone phosphate <=> D-Fructose 1,6-bisphosphate. D-Fructose 1,6-bisphosphate <=> Glycerone phosphate + D-Glyceraldehyde 3-phosphate (R01068, EC 4.1.2.13). Catalysed by fructose-bisphosphate aldolase, class II: fba (BLBBGE_476).
4) D-Fructose 1,6-bisphosphate => D-Fructose 6-phosphate. D-Fructose 1,6-bisphosphate + H2O <=> D-Fructose 6-phosphate + Orthophosphate (R00762, EC 3.1.3.11). Catalysed by fructose-1,6-bisphosphatase I: fbp (BLBBGE_509).

Further reactions
- 2-Phospho-D-glycerate <=> Phosphoenolpyruvate. 2-Phospho-D-glycerate <=> Phosphoenolpyruvate + H2O (R00658, EC 4.2.1.11). Catalysed by enolase 1/2/3: eno (BLBBGE_264).
- Oxaloacetate => (S)-Malate. (S)-Malate + NAD+ <=> Oxaloacetate + NADH + H+ (R00342, EC 1.1.1.37). Catalysed by malate dehydrogenase: mdh (BLBBGE_617).
- (2R)-3-Sulfolactate => 3-Sulfopyruvate. (2R)-3-Sulfolactate + NAD+ <=> 3-Sulfopyruvate + NADH + H+ (R07136, EC 1.1.1.37). Catalysed by malate dehydrogenase: mdh.
- 2-Phospho-D-glycerate <=> 3-Phospho-D-glycerate (R01518, EC 5.4.2.12). Catalysed by 2,3-bisphosphoglycerate-independent phosphoglycerate mutase: gpmA (BLBBGE_231).
